One subsystem of ecHuman-basic (HanhanXioyoge/ECOMAP), a genome-scale metabolic model of Homo sapiens: 5878 reactions and 651 genes (part 22 of 26).
The model file names no subsystems; reactions are grouped by the subsystem or pathway that their identifiers have in BiGG, VMH, KEGG or MetaCyc, so a group may be only a fragment of its pathway.

- Ca2+ [extracellular] + H+ [cytosol] + homocarnosine [extracellular] -> Ca2+ [cytosol] + H+ [extracellular] + homocarnosine [cytosol]. Transport of Homocarnosine (reversible), no gene assigned.
- ATP [cytosol] + 2 Ca2+ [cytosol] + H2O [cytosol] -> ADP [cytosol] + 2 Ca2+ [extracellular] + H+ [cytosol] + Pi [cytosol]. MAR07629 (EC 3.6.3.8), encoded by ATP2C1 or ATP2B4 or ATP2C2 or ATP2B3 or ATP2B1 or ATP2A3 or ATP2B2 or ATP2A2 or ATP2A1.
- Ca2+ [extracellular] <-> Ca2+ [cytosol]. Calcium (Ca+2) Transport via Diffusion (Extracellular to Cytosol), no gene assigned.
- Ca2+ [cytosol] + 3 Na+ [extracellular] -> Ca2+ [extracellular] + 3 Na+ [cytosol]. MAR07630, encoded by SLC8A3 or SLC8A2 or SLC8A1.
- Ca2+ [cytosol] + K+ [cytosol] + 4 Na+ [extracellular] -> Ca2+ [extracellular] + K+ [extracellular] + 4 Na+ [cytosol]. MAR07631, encoded by SLC24A1 or SLC24A4 or SLC24A2 or SLC24A3 or SLC24A5.
- Ca2+ [cytosol] + 4 Na+ [extracellular] + NH3 [cytosol] -> Ca2+ [extracellular] + 4 Na+ [cytosol] + NH3 [extracellular]. MAR07632, encoded by SLC24A1 or SLC24A2.
- Ca2+ [cytosol] + 4 Li+ [extracellular] -> Ca2+ [extracellular] + 4 Li+ [cytosol]. MAR09580, encoded by SLC8B1.
- Ca2+ [cytosol] + H+ [extracellular] + homocarnosine [cytosol] -> Ca2+ [extracellular] + H+ [cytosol] + homocarnosine [extracellular]. Transport of Homocarnosine, no gene assigned.
- cholesterol [endoplasmic reticulum] <-> cholesterol [mitochondria]. Cholesterol Intracellular Transport, no gene assigned.
- cholesterol [cytosol] <-> cholesterol [mitochondria]. MAR01915, no gene assigned.
- cholesterol [lysosome] <-> cholesterol [mitochondria]. MAR05046, encoded by STARD3.
- decanoic acid [extracellular] <-> decanoic acid [cytosol]. MAR00179, encoded by SLC27A6 or FABP3 or SLC27A1 or CD36 or SLC27A3 or FABP2 or FABP1 or FABP7 or FABP5 or SLC27A4 or FABP6 or FABP4 or FABP12 or FABP9.
- ATP [cytosol] + decanoic acid [cytosol] + H2O [cytosol] -> ADP [cytosol] + decanoic acid [extracellular] + H+ [cytosol] + Pi [cytosol]. ATP-Binding Cassette (ABC) Tcdb:3.A.1.211.1 (EC 1.3.1.27), encoded by ABCA1.
- decanoic acid [cytosol] <-> decanoic acid [endoplasmic reticulum]. Transport of Decanoate (N-C10:0) into the E.R. by Diffusion, no gene assigned.
- 3alpha,7alpha-dihydroxy-5beta-cholestanate [mitochondria] <-> 3alpha,7alpha-dihydroxy-5beta-cholestanate [peroxisome]. Lipid, Flip-Flop Intracellular Transport (EC 4.1.1.34), no gene assigned.
- glycerol [cytosol] <-> glycerol [extracellular]. MAR00444, encoded by AQP7 or AQP3.
- glycerol [extracellular] + H2O [extracellular] -> glycerol [cytosol] + H2O [cytosol]. Water And Glycerol Transport by Aqp, encoded by AQP9 or AQP10 or AQP7 or AQP3.
- glycerol [cytosol] <-> glycerol [mitochondria]. MAR00446, no gene assigned.
- glycerol [cytosol] + H2O [cytosol] -> glycerol [extracellular] + H2O [extracellular]. Water And Glycerol Transport by Aqp (reversible), encoded by AQP9 or AQP10 or AQP7 or AQP3.
- ATP [cytosol] + H2O [cytosol] + PE-LD pool [cytosol] -> ADP [cytosol] + H+ [cytosol] + PE-LD pool [extracellular] + Pi [cytosol]. MAR00469, no gene assigned.
- ATP [cytosol] + H2O [cytosol] + PE-LD pool [extracellular] -> ADP [cytosol] + H+ [cytosol] + PE-LD pool [cytosol] + Pi [cytosol]. Phosphatidylethanolamine Flippase (EC 3.6.3.1), encoded by ABCB4 or ATP8A1 or ATP10A.
- ATP [cytosol] + H2O [cytosol] + PE-LD pool [cytosol] -> ADP [cytosol] + H+ [cytosol] + PE-LD pool [mitochondria] + Pi [cytosol]. Phosphatidylethanolamine Flippase (EC 3.6.3.1), encoded by ATP8A1 or ATP10A.
- PE-LD pool [cytosol] <-> PE-LD pool [mitochondria]. MAR08528, no gene assigned.
- PE-LD pool [extracellular] <-> PE-LD pool [cytosol]. Phosphatidylethanolamine Transport (EC 2.3.1.12), no gene assigned.
- PE-LD pool [cytosol] <-> PE-LD pool [Golgi apparatus]. MAR08527, no gene assigned.
- Fe2+ [cytosol] + H+ [inner mitochondria] -> Fe2+ [mitochondria] + H+ [mitochondria]. Transport of Iron (Fe2+), Mitochondrial, no gene assigned.
- leukotriene E4 [cytosol] <-> leukotriene E4 [extracellular]. MAR01086, encoded by SLC22A10.
- leukotriene E4 [cytosol] <-> leukotriene E4 [nucleus]. MAR01089, no gene assigned.
- leukotriene A4 [cytosol] <-> leukotriene A4 [nucleus]. MAR01094, no gene assigned.
- leukotriene B4 [cytosol] <-> leukotriene B4 [peroxisome]. MAR01104, no gene assigned.
- leukotriene E4 [cytosol] -> leukotriene E4 [peroxisome]. MAR01286, no gene assigned.
- thromboxane B2 [cytosol] <-> thromboxane B2 [endoplasmic reticulum]. Transport of Thromboxane B2, no gene assigned.
- 2 H+ [cytosol] + prostaglandin G1 [cytosol] -> H2O [endoplasmic reticulum] + prostaglandin H1 [cytosol]. MAR01392 (EC 1.14.99.1), encoded by PTGS2 or PTGS1.
- H2O [endoplasmic reticulum] + prostaglandin H1 [cytosol] -> 2 H+ [cytosol] + prostaglandin G1 [cytosol]. (reversible) (EC 1.14.99.1), encoded by PTGS2 or PTGS1.
- ATP [cytosol] + H2O [cytosol] + histamine [cytosol] -> ADP [cytosol] + H+ [cytosol] + histamine [extracellular] + Pi [cytosol]. Histamine Secretion via Secretory Vesicle (ATP Driven) (EC 2.7.1.1), encoded by SLC18A1 or SLC18A2.
- histamine [cytosol] <-> histamine [extracellular]. MAR04999, encoded by SLC22A2 or SLC22A3 or SLC22A1.
- ATP [cytosol] + H2O [cytosol] + L-metanephrine [cytosol] -> ADP [cytosol] + H+ [cytosol] + L-metanephrine [extracellular] + Pi [cytosol]. Metanephrine Secretion via Secretory Vesicle (ATP Driven) (EC 1.1.1.37), no gene assigned.
- L-metanephrine [extracellular] <-> L-metanephrine [cytosol]. Transport of Metanephrine, no gene assigned.
- 2 ATP [cytosol] + 2 H2O [cytosol] + 3 L-metanephrine [cytosol] -> 2 ADP [cytosol] + 2 H+ [cytosol] + 3 L-metanephrine [extracellular] + 2 Pi [cytosol]. MAR08922, no gene assigned.
- cholesterol [cytosol] <-> cholesterol [endoplasmic reticulum]. MAR01530, no gene assigned.
- ATP [endoplasmic reticulum] + cholesterol [endoplasmic reticulum] + H2O [endoplasmic reticulum] -> ADP [endoplasmic reticulum] + cholesterol [cytosol] + H+ [endoplasmic reticulum] + Pi [endoplasmic reticulum]. MAR01910, no gene assigned.
- ATP [cytosol] + cholesterol [cytosol] + H2O [cytosol] -> ADP [cytosol] + cholesterol [extracellular] + H+ [cytosol] + Pi [cytosol]. MAR01911, encoded by (ABCG5 and ABCG8) or ABCA1 or ABCG1.
- cholesterol [cytosol] <-> cholesterol [Golgi apparatus]. MAR01916, encoded by HDLBP or NPC1.
- ATP [cytosol] + cholesterol [Golgi apparatus] + H2O [cytosol] -> ADP [cytosol] + cholesterol [cytosol] + H+ [cytosol] + Pi [cytosol]. MAR08661, encoded by ABCA1.
- cholesterol [cytosol] <-> cholesterol [lysosome]. MAR01917, encoded by HDLBP or NPC1.
- cholesterol [lysosome] <-> cholesterol [endoplasmic reticulum]. MAR05045, no gene assigned.
- ATP [endoplasmic reticulum] + cholesterol [endoplasmic reticulum] + H2O [endoplasmic reticulum] -> ADP [endoplasmic reticulum] + cholesterol [extracellular] + H+ [endoplasmic reticulum] + Pi [endoplasmic reticulum]. ATP-Binding Cassette (ABC) Tcdb:3.A.1.204.5, encoded by ABCG5 and ABCG8.
- ATP [cytosol] + H2O [cytosol] + noradrenaline [cytosol] -> ADP [cytosol] + H+ [cytosol] + noradrenaline [extracellular] + Pi [cytosol]. Secretion of Noradrenaline  via Secretory Vesicle (ATP Driven) (EC 2.7.7.18), encoded by SLC18A1 or SLC18A2.
- noradrenaline [cytosol] <-> noradrenaline [extracellular]. MAR06241, encoded by SLC22A2 or SLC22A3 or SLC29A4 or SLC22A1.
- 2 Na+ [extracellular] + noradrenaline [extracellular] -> 2 Na+ [cytosol] + noradrenaline [cytosol]. MAR06242, encoded by SLC6A2 or SLC6A3.
- 2 ATP [cytosol] + 2 H2O [cytosol] + 3 noradrenaline [cytosol] -> 2 ADP [cytosol] + 2 H+ [cytosol] + 3 noradrenaline [extracellular] + 2 Pi [cytosol]. MAR07637, encoded by SLC18A1 or SLC18A2.
- Na+ [extracellular] + noradrenaline [extracellular] -> Na+ [cytosol] + noradrenaline [cytosol]. MAR09615, encoded by SLC6A2 or SLC6A3.
- 3alpha,7alpha,12alpha-trihydroxy-5beta-cholestanate [cytosol] <-> 3alpha,7alpha,12alpha-trihydroxy-5beta-cholestanate [endoplasmic reticulum]. MAR01619 (EC 6.2.1.7), encoded by SLC27A5 or SLC27A2.
- 3alpha,7alpha,12alpha-trihydroxy-5beta-cholestanate [cytosol] <-> 3alpha,7alpha,12alpha-trihydroxy-5beta-cholestanate [mitochondria]. 3alpha,7alpha-Dihydroxy-5beta-cholestanate:CoA ligase (AMP-forming) (EC 6.2.1.7), encoded by SLC27A5 or SLC27A2.
- 3alpha,7alpha,12alpha-trihydroxy-5beta-cholestanate [mitochondria] <-> 3alpha,7alpha,12alpha-trihydroxy-5beta-cholestanate [peroxisome]. Lipid, Flip-Flop Intracellular Transport (EC 2.3.1.21), no gene assigned.
- 3alpha,7alpha,12alpha-trihydroxy-5beta-cholestanate [cytosol] <-> 3alpha,7alpha,12alpha-trihydroxy-5beta-cholestanate [peroxisome]. MAR01623, no gene assigned.
- 3alpha,7alpha,12alpha-trihydroxy-5beta-cholestanate [cytosol] + ATP [cytosol] + H2O [cytosol] -> 3alpha,7alpha,12alpha-trihydroxy-5beta-cholestanate [peroxisome] + ADP [cytosol] + H+ [cytosol] + Pi [cytosol]. MAR01622, encoded by ABCD3.
- Pristanoyl Coenzyme A [peroxisome] <-> Pristanoyl Coenzyme A [cytosol]. Transport of Pristanoyl Coenzyme A, Peroxisomal, no gene assigned.
- ATP [cytosol] + H2O [cytosol] + Pristanoyl Coenzyme A [cytosol] -> ADP [cytosol] + H+ [cytosol] + Pi [cytosol] + Pristanoyl Coenzyme A [peroxisome]. Transport of Pristanoylcoa from Cytosol to Peroxisomes., encoded by ABCD3.
- PS-LD pool [cytosol] <-> PS-LD pool [Golgi apparatus]. Phosphatidylserine Scramblase, no gene assigned.
- ATP [cytosol] + H2O [cytosol] + PS-LD pool [extracellular] -> ADP [cytosol] + H+ [cytosol] + Pi [cytosol] + PS-LD pool [cytosol]. Phosphatidylserine Flippase, encoded by ATP8A1 or ATP10A.
- ATP [cytosol] + H2O [cytosol] + PS-LD pool [cytosol] -> ADP [cytosol] + H+ [cytosol] + Pi [cytosol] + PS-LD pool [mitochondria]. Phosphatidylserine Flippase, encoded by ATP8A1 or ATP10A.
- PS-LD pool [extracellular] <-> PS-LD pool [cytosol]. Transport of Phosphatidylserine (EC 2.7.8.8), no gene assigned.
- ATP [cytosol] + H2O [cytosol] + PS-LD pool [cytosol] -> ADP [cytosol] + H+ [cytosol] + Pi [cytosol] + PS-LD pool [extracellular]. Phosphatidylserine Transport by ABCa1, encoded by ABCA1.
- 7alpha-hydroxycholest-4-en-3-one [cytosol] <-> 7alpha-hydroxycholest-4-en-3-one [endoplasmic reticulum]. MAR01672, no gene assigned.
- 7alpha-hydroxycholest-4-en-3-one [endoplasmic reticulum] + ATP [endoplasmic reticulum] + H2O [endoplasmic reticulum] -> 7alpha-hydroxycholest-4-en-3-one [cytosol] + ADP [endoplasmic reticulum] + H+ [endoplasmic reticulum] + Pi [endoplasmic reticulum]. Active Transport, no gene assigned.
- 7alpha-hydroxycholest-4-en-3-one [cytosol] + ATP [cytosol] + H2O [cytosol] -> 7alpha-hydroxycholest-4-en-3-one [extracellular] + ADP [cytosol] + H+ [cytosol] + Pi [cytosol]. Transport of 7Alpha-Hydroxycholest-4-En-3-One, Active Transport, encoded by ABCB11 or ABCC3 or ABCC11.
- 7alpha-hydroxycholest-4-en-3-one [extracellular] + Na+ [extracellular] -> 7alpha-hydroxycholest-4-en-3-one [cytosol] + Na+ [cytosol]. Transport of 7Alpha-Hydroxycholest-4-En-3-One, Sodium Symport (reversible), encoded by SLC10A1.
- 7alpha-hydroxycholest-4-en-3-one [cytosol] + Na+ [cytosol] -> 7alpha-hydroxycholest-4-en-3-one [extracellular] + Na+ [extracellular]. Transport of 7Alpha-Hydroxycholest-4-En-3-One, Sodium Symport, encoded by SLC10A1.
- 3alpha,7alpha-dihydroxy-5beta-cholestanate [cytosol] <-> 3alpha,7alpha-dihydroxy-5beta-cholestanate [mitochondria]. MAR01694 (EC 2.3.1.176, 2.3.1.16), encoded by ACAA1 or HADHB or MYO5B or ACAA2.
- 3alpha,7alpha-dihydroxy-5beta-cholestanate [cytosol] <-> 3alpha,7alpha-dihydroxy-5beta-cholestanate [endoplasmic reticulum]. MAR01695, no gene assigned.
- 3alpha,7alpha-dihydroxy-5beta-cholestanate [cytosol] + ATP [cytosol] + H2O [cytosol] -> 3alpha,7alpha-dihydroxy-5beta-cholestanate [peroxisome] + ADP [cytosol] + H+ [cytosol] + Pi [cytosol]. MAR01696, encoded by ABCD3.
- H+ [extracellular] + ribose [extracellular] -> H+ [cytosol] + ribose [cytosol]. Ribose Transport in via Proton Symporter, no gene assigned.
- ribose [cytosol] <-> ribose [extracellular]. MAR04958, no gene assigned.
- 5beta-cholestane-3alpha,7alpha,26-triol [cytosol] -> 5beta-cholestane-3alpha,7alpha,26-triol [mitochondria]. MAR01774, no gene assigned.
- H+ [inner mitochondria] + thiamin [cytosol] -> H+ [mitochondria] + thiamin [mitochondria]. Thiamine Transport in via Proton Symport, Mitochondrial (EC 2.3.1.21), no gene assigned.
- vitamin D3 [mitochondria] <-> vitamin D3 [cytosol]. Vitamin D3 Transport from Mitochondria, no gene assigned.
- H+ [inner mitochondria] + vitamin D3 [cytosol] -> H+ [mitochondria] + vitamin D3 [mitochondria]. MAR02116, encoded by FOSL1.
- vitamin D3 [cytosol] -> vitamin D3 [extracellular]. MAR08015, no gene assigned.
- calcitriol [cytosol] <-> calcitriol [mitochondria]. MAR02127, no gene assigned.
- acetone [mitochondria] -> acetone [extracellular]. Free Diffusion, no gene assigned.
- acetone [extracellular] + H+ [extracellular] -> acetone [cytosol] + H+ [cytosol]. MAR08364, encoded by SLC16A7 or SLC16A3 or SLC16A1.
- acetone [cytosol] + H+ [inner mitochondria] -> acetone [mitochondria] + H+ [mitochondria]. MAR08365, encoded by SLC16A1.
- ATP [cytosol] + H2O [cytosol] + propanoyl-CoA [cytosol] -> ADP [cytosol] + H+ [cytosol] + Pi [cytosol] + propanoyl-CoA [peroxisome]. MAR03008, encoded by IDH3G or PDZD4 or ABCD1 or SLC6A8 or PNCK or SRPK3 or BCAP31.
- propanoyl-CoA [cytosol] <-> propanoyl-CoA [peroxisome]. MAR05362, no gene assigned.
- fructose [cytosol] <-> fructose [extracellular]. MAR04321, encoded by SLC2A9 or SLC2A11 or SLC2A8 or SLC2A5 or SLC2A2 or SLC2A7.
- fructose [extracellular] + Na+ [extracellular] -> fructose [cytosol] + Na+ [cytosol]. MAR08872, encoded by SLC5A9.
- CMP-N-acetylneuraminate [cytosol] <-> CMP-N-acetylneuraminate [nucleus]. MAR04535, encoded by SLC35A1.
- 5-aminolevulinate [cytosol] <-> 5-aminolevulinate [mitochondria]. MAR04743, no gene assigned.
- inositol [cytosol] -> inositol [endoplasmic reticulum]. MAR04860, no gene assigned.
- inositol [cytosol] <-> inositol [extracellular]. MAR04861, encoded by SLC2A13.
- inositol [extracellular] + Na+ [extracellular] -> inositol [cytosol] + Na+ [cytosol]. MAR08911, encoded by SLC5A3.
- inositol [extracellular] + 2 Na+ [extracellular] -> inositol [cytosol] + 2 Na+ [cytosol]. MAR08912, encoded by SLC5A11 or SLC5A3.
- H+ [extracellular] + inositol [extracellular] -> H+ [cytosol] + inositol [cytosol]. MAR09611, encoded by SLC2A13.
- urea [cytosol] <-> urea [extracellular]. MAR04949, encoded by AQP9 or SLC14A2 or SLC14A1.
- H2O [extracellular] + urea [extracellular] -> H2O [cytosol] + urea [cytosol]. (reversible), encoded by SLC14A2 or SLC14A1.
- urea [cytosol] <-> urea [mitochondria]. MAR04951, encoded by AQP9.
- H2O [cytosol] + urea [cytosol] -> H2O [extracellular] + urea [extracellular]. MAR08861, encoded by SLC14A2 or SLC14A1.
- Na+ [extracellular] + thymidine [extracellular] -> Na+ [cytosol] + thymidine [cytosol]. MAR04983, encoded by SLC28A1.
- thymidine [cytosol] <-> thymidine [mitochondria]. MAR05033, encoded by SLC29A1.
- thymidine [cytosol] <-> thymidine [extracellular]. MAR05034, encoded by SLC29A1 or SLC29A2.
- 2 Na+ [extracellular] + thymidine [extracellular] -> 2 Na+ [cytosol] + thymidine [cytosol]. MAR06356, encoded by SLC28A3.
- thymidine [cytosol] <-> thymidine [lysosome]. MAR07726, encoded by SLC29A3.
- H+ [cytosol] + thymidine [cytosol] -> H+ [extracellular] + thymidine [extracellular]. Thymidine Transport in via Proton Symport Reversible (reversible), encoded by SLC28A3.
- H+ [extracellular] + thymidine [extracellular] -> H+ [cytosol] + thymidine [cytosol]. Thymidine Transport in via Proton Symport Reversible, encoded by SLC28A3.
- nicotinate [cytosol] <-> nicotinate [extracellular]. MAR04989, no gene assigned.
- H+ [extracellular] + nicotinate [extracellular] -> H+ [cytosol] + nicotinate [cytosol]. Transport of Nicotinate, encoded by SLC22A13.
- Na+ [cytosol] + nicotinate [cytosol] -> Na+ [extracellular] + nicotinate [extracellular]. Nicotinate Transport by Smct1 (reversible), encoded by SLC5A8.
- Na+ [extracellular] + nicotinate [extracellular] -> Na+ [cytosol] + nicotinate [cytosol]. Nicotinate Transport by Smct1, encoded by SLC5A8.
- creatine [cytosol] <-> creatine [extracellular]. MAR04992, encoded by SLC6A8.
- creatine [extracellular] + 2 Na+ [extracellular] -> creatine [cytosol] + 2 Na+ [cytosol]. MAR08429, encoded by SLC6A8.
- creatine [cytosol] -> creatine [mitochondria]. MAR08428, no gene assigned.
- deoxyguanosine [cytosol] -> deoxyguanosine [mitochondria]. MAR04997, encoded by SLC29A1 or SLC29A2.
- cytidine [cytosol] <-> cytidine [extracellular]. MAR05003, encoded by SLC29A1 or SLC29A2.
- cytidine [extracellular] + Na+ [extracellular] -> cytidine [cytosol] + Na+ [cytosol]. MAR05038, encoded by SLC28A1.
- cytidine [cytosol] <-> cytidine [lysosome]. MAR07722, encoded by SLC29A3.
- cytidine [cytosol] <-> cytidine [mitochondria]. MAR07723, encoded by SLC29A1.
- cytidine [cytosol] <-> cytidine [nucleus]. MAR08447, no gene assigned.
- cytidine [cytosol] + H+ [cytosol] -> cytidine [extracellular] + H+ [extracellular]. Cytidine Transport in via Proton Symport, Reversible (reversible), encoded by SLC28A3.
- cytidine [extracellular] + 2 Na+ [extracellular] -> cytidine [cytosol] + 2 Na+ [cytosol]. MAR06361, encoded by SLC28A3.
- cytidine [extracellular] + H+ [extracellular] -> cytidine [cytosol] + H+ [cytosol]. Cytidine Transport in via Proton Symport, Reversible, encoded by SLC28A3.
- deoxyuridine [cytosol] <-> deoxyuridine [extracellular]. MAR05008, encoded by SLC29A1 or SLC29A2.
- deoxyuridine [extracellular] + Na+ [extracellular] -> deoxyuridine [cytosol] + Na+ [cytosol]. MAR06352, encoded by SLC28A2 or SLC28A1 or SLC28A3.
- deoxyuridine [cytosol] <-> deoxyuridine [nucleus]. MAR08868, no gene assigned.
- deoxyuridine [extracellular] + 2 Na+ [extracellular] -> deoxyuridine [cytosol] + 2 Na+ [cytosol]. MAR06362, encoded by SLC28A3.
- spermine [cytosol] <-> spermine [extracellular]. MAR05013, encoded by SLC22A1.
- H+ [cytosol] + spermine [extracellular] -> H+ [extracellular] + spermine [cytosol]. Spermine Transport via Proton Antiport, no gene assigned.
- spermine [cytosol] <-> spermine [peroxisome]. MAR06928, no gene assigned.
- H+ [extracellular] + spermine [cytosol] -> H+ [cytosol] + spermine [extracellular]. Spermine Transport via Proton Antiport (reversible), no gene assigned.
- ascorbate [extracellular] + Na+ [extracellular] -> ascorbate [cytosol] + Na+ [cytosol]. MAR05021, encoded by SLC23A2 or SLC23A1.
- ascorbate [cytosol] <-> ascorbate [extracellular]. MAR08618, no gene assigned.
- ascorbate [extracellular] + 2 Na+ [extracellular] -> ascorbate [cytosol] + 2 Na+ [cytosol]. MAR06275, encoded by SLC23A2 or SLC23A1.
- uridine [cytosol] <-> uridine [extracellular]. MAR05035, encoded by SLC29A1 or SLC29A2.
- Na+ [extracellular] + uridine [extracellular] -> Na+ [cytosol] + uridine [cytosol]. MAR06351, encoded by SLC28A2 or SLC28A1.
- uridine [cytosol] <-> uridine [lysosome]. MAR07718, encoded by SLC29A3.
- uridine [cytosol] <-> uridine [mitochondria]. MAR07719, encoded by SLC29A1.
- uridine [cytosol] <-> uridine [nucleus]. MAR08862, no gene assigned.
- H+ [cytosol] + uridine [cytosol] -> H+ [extracellular] + uridine [extracellular]. Uridine Transport in via Proton Symport Reversible (reversible), encoded by SLC28A3.
- 2 Na+ [extracellular] + uridine [extracellular] -> 2 Na+ [cytosol] + uridine [cytosol]. MAR06358, encoded by SLC28A3.
- H+ [extracellular] + uridine [extracellular] -> H+ [cytosol] + uridine [cytosol]. Uridine Transport in via Proton Symport Reversible, encoded by SLC28A3.
- deoxyadenosine [extracellular] + Na+ [extracellular] -> deoxyadenosine [cytosol] + Na+ [cytosol]. MAR05039, encoded by SLC28A1.
- deoxyadenosine [cytosol] <-> deoxyadenosine [extracellular]. MAR06367, encoded by SLC29A1 or SLC29A2.
- deoxyadenosine [extracellular] + 2 Na+ [extracellular] -> deoxyadenosine [cytosol] + 2 Na+ [cytosol]. MAR06363, encoded by SLC28A3.
- deoxycytidine [extracellular] + Na+ [extracellular] -> deoxycytidine [cytosol] + Na+ [cytosol]. MAR05040, encoded by SLC28A1.
- deoxycytidine [cytosol] <-> deoxycytidine [extracellular]. MAR06368, encoded by SLC29A1 or SLC29A2.
- deoxycytidine [extracellular] + 2 Na+ [extracellular] -> deoxycytidine [cytosol] + 2 Na+ [cytosol]. MAR06364, encoded by SLC28A3.
- deoxycytidine [cytosol] <-> deoxycytidine [mitochondria]. MAR08475, encoded by SLC29A1 or SLC29A2.
- deoxycytidine [cytosol] <-> deoxycytidine [nucleus]. MAR08476, encoded by SLC29A1 or SLC29A2.
- deoxyguanosine [extracellular] + Na+ [extracellular] -> deoxyguanosine [cytosol] + Na+ [cytosol]. MAR05041, encoded by SLC28A2.
- deoxyguanosine [cytosol] <-> deoxyguanosine [extracellular]. MAR06366, encoded by SLC29A1 or SLC29A2.
- deoxyguanosine [extracellular] + 2 Na+ [extracellular] -> deoxyguanosine [cytosol] + 2 Na+ [cytosol]. MAR06359, encoded by SLC28A3.
- 2-oxobutyrate [cytosol] + H+ [cytosol] -> 2-oxobutyrate [mitochondria] + H+ [mitochondria]. MAR05348, encoded by SLC16A8 or SLC16A6 or SLC16A7 or SLC16A3 or SLC16A1 or SLC16A4 or SLC16A5.
- 2-oxobutyrate [mitochondria] + H+ [inner mitochondria] -> 2-oxobutyrate [cytosol] + H+ [mitochondria]. MAR05349, encoded by SLC16A8 or SLC16A6 or SLC16A7 or SLC16A3 or SLC16A1 or SLC16A4 or SLC16A5.
- 2-oxobutyrate [cytosol] + H+ [cytosol] -> 2-oxobutyrate [extracellular] + H+ [extracellular]. Transport by Monocarboxylate Transporter-2 into Extracellular Space (reversible), encoded by SLC16A7.
- 2-oxobutyrate [extracellular] + H+ [extracellular] -> 2-oxobutyrate [cytosol] + H+ [cytosol]. Transport by Monocarboxylate Transporter-2 into Extracellular Space, encoded by SLC16A7.
- propanoyl-CoA [cytosol] <-> propanoyl-CoA [mitochondria]. MAR05361, no gene assigned.
- Fe2+ [cytosol] -> Fe2+ [mitochondria]. MAR05420, encoded by SLC25A37 or SLC25A28.
- N-acetylneuraminate [cytosol] <-> N-acetylneuraminate [nucleus]. MAR05424, no gene assigned.
- 2 Na+ [extracellular] + taurolithocholate [extracellular] -> 2 Na+ [cytosol] + taurolithocholate [cytosol]. MAR05435, encoded by SLC10A1 or SLC10A2.
- taurolithocholate [cytosol] <-> taurolithocholate [peroxisome]. Transprot of Taurolithocholate, Peroxisomal, no gene assigned.
- 2 Na+ [extracellular] + tauroursodeoxycholate [extracellular] -> 2 Na+ [cytosol] + tauroursodeoxycholate [cytosol]. MAR05437, encoded by SLC10A1 or SLC10A2.
- ATP [cytosol] + H2O [cytosol] + tauroursodeoxycholate [cytosol] -> ADP [cytosol] + H+ [cytosol] + Pi [cytosol] + tauroursodeoxycholate [extracellular]. Transport of Bile Acid, Tauroursodeoxycholate, Active Transport, encoded by ABCB11 or ABCC3 or ABCC11.
- ATP [cytosol] + H2O [cytosol] + S-glutathionyl-2-4-dinitrobenzene [cytosol] -> ADP [cytosol] + H+ [cytosol] + Pi [cytosol] + S-glutathionyl-2-4-dinitrobenzene [extracellular]. MAR05444, encoded by ABCC5.
- ATP [cytosol] + H2O [cytosol] + S-glutathionyl-ethacrynic acid [cytosol] -> ADP [cytosol] + H+ [cytosol] + Pi [cytosol] + S-glutathionyl-ethacrynic acid [extracellular]. MAR05445, encoded by ABCC5.
- Fe2+ [extracellular] + H+ [extracellular] -> Fe2+ [cytosol] + H+ [cytosol]. MAR05987, encoded by SLC11A1 or SLC11A2 or SLC40A1.
- Fe2+ [cytosol] -> Fe2+ [extracellular]. MAR09197, encoded by SLC40A1.
- H+ [extracellular] + zinc [extracellular] -> H+ [cytosol] + zinc [cytosol]. MAR05989, encoded by SLC7A6 or SLC39A14 or SLC11A2 or SLC39A8 or SLC39A5 or SLC39A6 or SLC39A3 or SLC39A1 or SLC39A4 or SLC39A2 or SLC39A10.
- zinc [cytosol] -> zinc [extracellular]. MAR06370, encoded by SLC30A1.
- zinc [cytosol] -> zinc [Golgi apparatus]. MAR09199, encoded by SLC30A6 or SLC30A7.
- zinc [cytosol] <-> zinc [endoplasmic reticulum]. MAR09200, encoded by SLC39A7.
- thyroxine [cytosol] <-> thyroxine [extracellular]. MAR06055, encoded by SLCO4A1 or SLCO1B1 or SLCO1C1 or SLC16A2 or SLCO3A1.
- triiodothyronine [cytosol] <-> triiodothyronine [extracellular]. MAR06056, encoded by SLC16A2.
- H+ [extracellular] + thiamin [extracellular] -> H+ [cytosol] + thiamin [cytosol]. MAR06059, encoded by SLC19A2 or SLC19A3.
- ATP [cytosol] + H2O [cytosol] + thiamin [cytosol] -> ADP [cytosol] + H+ [cytosol] + Pi [cytosol] + thiamin [extracellular]. Transport of Thiamine, no gene assigned.
- thiamin [extracellular] <-> thiamin [cytosol]. Thiamine Transprot (Passive - Red Blood Cell), no gene assigned.
- H+ [extracellular] + thiamin [cytosol] -> H+ [cytosol] + thiamin [extracellular]. Thiamine Transport in via Proton Antiport (reversible), encoded by SLC19A2 or SLC19A3.
- H+ [cytosol] + thiamin [extracellular] -> H+ [extracellular] + thiamin [cytosol]. Thiamine Transport in via Proton Antiport, encoded by SLC19A2 or SLC19A3.
- serotonin [cytosol] <-> serotonin [extracellular]. MAR06243, encoded by SLC22A2 or SLC22A3 or SLC29A4 or SLC22A1.
- 2 K+ [cytosol] + 2 Na+ [extracellular] + serotonin [extracellular] -> 2 K+ [extracellular] + 2 Na+ [cytosol] + serotonin [cytosol]. MAR06244, encoded by SLC6A4.
- H+ [cytosol] + serotonin [cytosol] -> H+ [extracellular] + serotonin [extracellular]. Serotonin Transport by Ent4 (reversible), encoded by SLC29A4.
- Na+ [extracellular] + serotonin [extracellular] -> Na+ [cytosol] + serotonin [cytosol]. MAR09612, no gene assigned.
- H+ [extracellular] + serotonin [extracellular] -> H+ [cytosol] + serotonin [cytosol]. Serotonin Transport by Ent4, encoded by SLC29A4.
- prostaglandin F2alpha [extracellular] -> prostaglandin F2alpha [cytosol]. MAR06247, encoded by SLC22A2 or SLC22A3 or SLCO2A1 or SLC22A1.
- LTD4 [cytosol] <-> LTD4 [extracellular]. MAR06251, no gene assigned.
- thromboxane B2 [cytosol] <-> thromboxane B2 [extracellular]. MAR06253, encoded by SLC22A10.
- leukotriene A4 [cytosol] <-> leukotriene A4 [extracellular]. MAR06254, encoded by SLC22A10.
- leukotriene B4 [cytosol] <-> leukotriene B4 [extracellular]. MAR06255, encoded by SLC22A10.
- leukotriene F4 [cytosol] <-> leukotriene F4 [extracellular]. MAR06256, encoded by SLC22A10.
- reverse triiodthyronine [cytosol] <-> reverse triiodthyronine [extracellular]. MAR06257, encoded by SLCO4A1 or SLCO1B1 or SLCO1C1.
- prostaglandin A1 [cytosol] <-> prostaglandin A1 [extracellular]. MAR06259, encoded by SLC22A10.
- prostaglandin B1 [cytosol] <-> prostaglandin B1 [extracellular]. MAR06261, encoded by SLC22A10.
- prostaglandin B2 [cytosol] <-> prostaglandin B2 [extracellular]. MAR06262, encoded by SLC22A10.
- prostaglandin C1 [cytosol] <-> prostaglandin C1 [extracellular]. MAR06263, encoded by SLC22A10.
- prostaglandin C2 [cytosol] <-> prostaglandin C2 [extracellular]. MAR06264, encoded by SLC22A10.
- prostaglandin D1 [cytosol] <-> prostaglandin D1 [extracellular]. MAR06265, encoded by SLC22A10.
- prostaglandin D2 [extracellular] -> prostaglandin D2 [cytosol]. MAR06266, encoded by SLCO2A1.
- prostaglandin D3 [cytosol] <-> prostaglandin D3 [extracellular]. MAR06267, encoded by SLC22A10.
- deoxyinosine [extracellular] + Na+ [extracellular] -> deoxyinosine [cytosol] + Na+ [cytosol]. MAR06354, encoded by SLC28A2 or SLC28A3.
- deoxyinosine [cytosol] -> deoxyinosine [extracellular]. MAR06369, encoded by SLC29A1 or SLC29A2.
- deoxyinosine [extracellular] + 2 Na+ [extracellular] -> deoxyinosine [cytosol] + 2 Na+ [cytosol]. MAR06365, encoded by SLC28A3.
- ATP [cytosol] + H2O [cytosol] + sulfotaurolithocholate [cytosol] -> ADP [cytosol] + H+ [cytosol] + Pi [cytosol] + sulfotaurolithocholate [extracellular]. MAR06392, encoded by ABCC1.
- Na+ [extracellular] + sulfotaurolithocholate [extracellular] -> Na+ [cytosol] + sulfotaurolithocholate [cytosol]. MAR09621, encoded by SLC10A6.
- alpha-tocopheryl hydroquinone [cytosol] + ubiquinone [mitochondria] -> alpha-tocopheryl quinone [cytosol] + ubiquinol [mitochondria]. MAR06500, no gene assigned.
- alpha-tocopheryl quinone [cytosol] + ubiquinol [mitochondria] -> alpha-tocopheryl hydroquinone [cytosol] + ubiquinone [mitochondria]. (reversible), no gene assigned.
- riboflavin [cytosol] <-> riboflavin [extracellular]. MAR06505, no gene assigned.
- ATP [cytosol] + H2O [cytosol] + riboflavin [extracellular] -> ADP [cytosol] + H+ [cytosol] + Pi [cytosol] + riboflavin [cytosol]. MAR08730, encoded by SLC52A3.
- ATP [cytosol] + H2O [cytosol] + riboflavin [cytosol] -> ADP [cytosol] + H+ [cytosol] + Pi [cytosol] + riboflavin [extracellular]. Secretion of Riboflavin, encoded by SLC52A1 or SLC52A2.
- triiodothyronine [cytosol] <-> triiodothyronine [endoplasmic reticulum]. MAR06797, no gene assigned.
- cobamide-coenzyme [cytosol] -> cobamide-coenzyme [extracellular]. Release of B12 by SIMPle Diffusion, no gene assigned.
- cobamide-coenzyme [extracellular] -> cobamide-coenzyme [cytosol]. Transport of Adenosylcobalamin into the Intestine, encoded by CUBN and CBLIF and AMN.
- H+ [extracellular] + Glycylproline [extracellular] -> H+ [cytosol] + Glycylproline [cytosol]. Transport of Glycylproline by the Apical Pept1 Amino Acid Transporters, encoded by SLC15A1.
- Glycylproline [cytosol] <-> Glycylproline [extracellular]. Transport of Glycylproline, no gene assigned.
- nitrite [cytosol] <-> nitrite [extracellular]. MAR06991, no gene assigned.
- H+ [extracellular] + nitrite [extracellular] -> H+ [cytosol] + nitrite [cytosol]. Nitrite Dioxide Transport, Assumed Diffusion, no gene assigned.
- H+ [cytosol] + nitrite [cytosol] -> H+ [extracellular] + nitrite [extracellular]. Nitrite Dioxide Transport, Assumed Diffusion (reversible), no gene assigned.
- H+ [extracellular] + Leucylleucine [extracellular] -> H+ [cytosol] + Leucylleucine [cytosol]. Transport of Leucylleucine by the Apical Pept1 Amino Acid Transporters, encoded by SLC15A1.
- Leucylleucine [cytosol] <-> Leucylleucine [extracellular]. Transport of Leucylleucine, Reversible, no gene assigned.
- H+ [extracellular] + L-Prolinylglycine [extracellular] -> H+ [cytosol] + L-Prolinylglycine [cytosol]. Transport of Prolylglycine by the Apical Pept1 Amino Acid Transporters, encoded by SLC15A1.
- L-Prolinylglycine [cytosol] <-> L-Prolinylglycine [extracellular]. Transport of Prolylglycine, no gene assigned.
- H+ [cytosol] + N-acetylneuraminate [cytosol] -> H+ [lysosome] + N-acetylneuraminate [lysosome]. MAR07196, encoded by SLC17A5.
- H+ [lysosome] + N-acetylneuraminate [lysosome] -> H+ [cytosol] + N-acetylneuraminate [cytosol]. (reversible), encoded by SLC17A5.
- N-acetylneuraminate [cytosol] -> N-acetylneuraminate [extracellular]. N-Acetylneuraminate Export, no gene assigned.
- H+ [extracellular] + N-acetylneuraminate [extracellular] -> H+ [cytosol] + N-acetylneuraminate [cytosol]. N-Acetylneuraminate Proton Symport (EC 3.1.4.12), no gene assigned.
- 2 ATP [cytosol] + 2 H2O [cytosol] + 3 histamine [cytosol] -> 2 ADP [cytosol] + 2 H+ [cytosol] + 3 histamine [extracellular] + 2 Pi [cytosol]. MAR07633, encoded by SLC18A1 or SLC18A2.
- D-aspartate [extracellular] + H+ [extracellular] + K+ [cytosol] + 3 Na+ [extracellular] -> D-aspartate [cytosol] + H+ [cytosol] + K+ [extracellular] + 3 Na+ [cytosol]. MAR07639, encoded by SLC1A3 or SLC1A6 or SLC1A1 or SLC1A2 or SLC1A7.
- D-aspartate [cytosol] <-> D-aspartate [peroxisome]. MAR07640, no gene assigned.
- D-aspartate [cytosol] <-> D-aspartate [extracellular]. D-Aspartate Transport, Extracellular, no gene assigned.
- phylloquinone [cytosol] -> phylloquinone [extracellular]. Transport of Vitamin K into Lymph, no gene assigned.
- ATP [cytosol] + H2O [cytosol] + phylloquinone [extracellular] -> ADP [cytosol] + H+ [cytosol] + phylloquinone [cytosol] + Pi [cytosol]. MAR08923, no gene assigned.
- CMP [Golgi apparatus] + CMP-N-acetylneuraminate [cytosol] -> CMP [cytosol] + CMP-N-acetylneuraminate [Golgi apparatus]. MAR07693, encoded by SLC35A1.
- CMP [cytosol] + CMP-N-acetylneuraminate [Golgi apparatus] -> CMP [Golgi apparatus] + CMP-N-acetylneuraminate [cytosol]. (reversible), encoded by SLC35A1.
- calcitriol [cytosol] -> calcitriol [nucleus]. Tanslocation of 1-Alpha, 25-Dihydroxyvitamin D3 to Nucleus, no gene assigned.
- LTD4 [cytosol] <-> LTD4 [endoplasmic reticulum]. MAR08553, no gene assigned.
- carbamoyl-phosphate [cytosol] + Pi [cytosol] + PPi [cytosol] -> carbamoyl-phosphate [endoplasmic reticulum] + Pi [endoplasmic reticulum] + PPi [endoplasmic reticulum]. MAR08651, no gene assigned.
- carbamoyl-phosphate [endoplasmic reticulum] + Pi [endoplasmic reticulum] + PPi [endoplasmic reticulum] -> carbamoyl-phosphate [cytosol] + Pi [cytosol] + PPi [cytosol]. (reversible), no gene assigned.
- inositol-1-phosphate [cytosol] <-> inositol-1-phosphate [nucleus]. MAR08842, no gene assigned.
- H+ [cytosol] + L-iduronic acid [cytosol] -> H+ [lysosome] + L-iduronic acid [lysosome]. MAR08908, encoded by SLC17A5.
- H+ [lysosome] + L-iduronic acid [lysosome] -> H+ [cytosol] + L-iduronic acid [cytosol]. (reversible), encoded by SLC17A5.
- L-iduronic acid [cytosol] -> L-iduronic acid [extracellular]. MAR09636, no gene assigned.
- leukotriene A4 [cytosol] <-> leukotriene A4 [endoplasmic reticulum]. MAR08914, no gene assigned.
- leukotriene B4 [cytosol] <-> leukotriene B4 [endoplasmic reticulum]. MAR08915, no gene assigned.
- D-proline [cytosol] + H+ [cytosol] -> D-proline [lysosome] + H+ [lysosome]. MAR08928, encoded by SLC36A1.
- D-proline [lysosome] + H+ [lysosome] -> D-proline [cytosol] + H+ [cytosol]. (reversible), encoded by SLC36A1.
- D-proline [cytosol] <-> D-proline [extracellular]. D-Proline Transport, Extracellular, no gene assigned.
- D-proline [extracellular] + H+ [extracellular] -> D-proline [cytosol] + H+ [cytosol]. MAR08929, encoded by SLC36A1.
- glyceraldehyde [extracellular] + Na+ [extracellular] -> glyceraldehyde [cytosol] + Na+ [cytosol]. Transport of Glyceraldehyde, no gene assigned.
- glyceraldehyde [cytosol] + Na+ [cytosol] -> glyceraldehyde [extracellular] + Na+ [extracellular]. Transport of Glyceraldehyde (reversible), no gene assigned.
- etiocholanolone [cytosol] <-> etiocholanolone [endoplasmic reticulum]. MAR09177, no gene assigned.
- ATP [cytosol] + etiocholanolone [endoplasmic reticulum] + H2O [cytosol] -> ADP [cytosol] + etiocholanolone [cytosol] + H+ [cytosol] + Pi [cytosol]. Transport of 3Alpha-Hydroxy-5Beta-Androstan-17-One, Endoplasmatic Reticulum, no gene assigned.
- etiocholanolone [cytosol] <-> etiocholanolone [extracellular]. MAR09178, no gene assigned.
- ATP [cytosol] + etiocholanolone [cytosol] + H2O [cytosol] -> ADP [cytosol] + etiocholanolone [extracellular] + H+ [cytosol] + Pi [cytosol]. Transport of 3Alpha-Hydroxy-5Beta-Androstan-17-One, Extracellular, encoded by ABCB1.
- D-ornithine [cytosol] <-> D-ornithine [peroxisome]. MAR09179, no gene assigned.
- D-ornithine [peroxisome] + H+ [cytosol] -> D-ornithine [cytosol] + H+ [peroxisome]. Transport of Ornithine, Peroxisomal, no gene assigned.
- D-ornithine [cytosol] <-> D-ornithine [extracellular]. MAR09180, no gene assigned.
- D-ornithine [extracellular] + H+ [cytosol] -> D-ornithine [cytosol] + H+ [extracellular]. Transport of Ornithine, Extracellular Space (reversible), no gene assigned.
- D-ornithine [cytosol] + H+ [peroxisome] -> D-ornithine [peroxisome] + H+ [cytosol]. Transport of Ornithine, Peroxisomal (reversible), no gene assigned.
- D-ornithine [cytosol] + H+ [extracellular] -> D-ornithine [extracellular] + H+ [cytosol]. Transport of Ornithine, Extracellular Space, no gene assigned.
- creatinine [cytosol] <-> creatinine [extracellular]. MAR09195, encoded by SLC22A2.
- creatinine [extracellular] + H+ [extracellular] -> creatinine [cytosol] + H+ [cytosol]. MAR09619, encoded by SLC47A1 or SLC47A2.
- guanidine [cytosol] <-> guanidine [extracellular]. MAR09581, encoded by SLC22A3 or SLC22A1.
- guanidine [extracellular] + H+ [extracellular] -> guanidine [cytosol] + H+ [cytosol]. MAR09582, encoded by SLC47A1 or SLC47A2.
- metformin [cytosol] <-> metformin [extracellular]. MAR09583, encoded by SLC22A2 or SLC22A1.
- H+ [extracellular] + metformin [extracellular] -> H+ [cytosol] + metformin [cytosol]. MAR09584, encoded by SLC47A1 or SLC47A2.
- ATP [cytosol] + H2O [cytosol] + retinal [extracellular] -> ADP [cytosol] + H+ [cytosol] + Pi [cytosol] + retinal [cytosol]. Vitamin Transport by ABCa4, encoded by ABCA4.
- retinal [cytosol] <-> retinal [extracellular]. Transport of Retinal, no gene assigned.
- H+ [cytosol] + Phenyllactate [cytosol] -> H+ [extracellular] + Phenyllactate [extracellular]. Transport of Phenyl Lactate (EC 3.1.1.4), no gene assigned.
- H+ [extracellular] + Phenyllactate [extracellular] -> H+ [cytosol] + Phenyllactate [cytosol]. Transport of Phenyl Lactate (reversible) (EC 3.1.1.4), no gene assigned.
- Na+ [cytosol] + tetradecenoylcarnitine(5) [cytosol] -> Na+ [extracellular] + tetradecenoylcarnitine(5) [extracellular]. Transport of Tetradecanoyl Carnitine, Sodium Symport (EC 3.1.1.4), no gene assigned.
- Na+ [extracellular] + tetradecenoylcarnitine(5) [extracellular] -> Na+ [cytosol] + tetradecenoylcarnitine(5) [cytosol]. Transport of Tetradecanoyl Carnitine, Sodium Symport (reversible) (EC 3.1.1.4), no gene assigned.
- tetradecenoylcarnitine(5) [extracellular] <-> tetradecenoylcarnitine(5) [cytosol]. Transport of Tetradecanoyl Carnitine, no gene assigned.
- 12(S)-HPETE [cytosol] + ATP [cytosol] + H2O [cytosol] -> 12(S)-HPETE [extracellular] + ADP [cytosol] + H+ [cytosol] + Pi [cytosol]. Transport of 12-Hydroperoxyeicosa-5, 8, 10, 14-Tetraenoate, by FATP (EC 3.1.1.4), no gene assigned.
- 12(S)-HPETE [extracellular] -> 12(S)-HPETE [cytosol]. Transport of 12-Hydroperoxyeicosa-5, 8, 10, 14-Tetraenoate, by Diffusion, no gene assigned.

Subsystem: Transport